Aminosugar metabolism in an organism or community that the file does not name
Subsystem of BC03_26 (blhansen/GEM_method_review), a genome-scale metabolic model of an organism or community that the file does not name. It holds 4 reactions and 3 genes.
The model file names no subsystems; reactions are grouped by the subsystem or pathway that their identifiers have in BiGG, VMH, KEGG or MetaCyc, so a group may be only a fragment of its pathway.

- aldehydo-N-acetyl-D-glucosamine <=> aldehydo-N-acetyl-D-mannosamine in the cytoplasm. N-acetylglucosamine 2-epimerase (EC 5.1.3.8), encoded by HGNC:9959.
- acetyl-CoA(4-) + D-glucosamine 6-phosphate => N-acetyl-D-glucosamine 6-phosphate(2-) + coenzyme A(4-) + H+ in the cytoplasm. N-acetylglucosamine-6-phosphate synthase, encoded by HGNC:19980.
- N-acetylneuraminate + CTP(4-) => CMP-N-acetyl-beta-neuraminate(2-) + diphosphate(3-) in the cytoplasm. CMP sialic acid synthase, encoded by HGNC:18290.
- N-acetylneuraminate + CTP(4-) => CMP-N-acetyl-beta-neuraminate(2-) + diphosphate(3-) in the nucleus. CMP sialic acid synthase, nuclear (EC 2.7.7.43), encoded by HGNC:18290.

Genes: HGNC:9959, HGNC:19980, HGNC:18290